One subsystem of KBase model GCF_000009985.1, a genome-scale metabolic model of Paramagnetospirillum magneticum AMB-1: 6 reactions and 17 genes.
The model file names no subsystems; reactions are grouped by the subsystem or pathway that their identifiers have in BiGG, VMH, KEGG or MetaCyc, so a group may be only a fragment of its pathway.

reaction | equation | compartment | EC | gene rule | PMID
ATP:D-tagatose-6-phosphate 1-phosphotransferase | ATP + D-Tagatose 6-phosphate <-> ADP + H+ + D-Tagatose 1,6-biphosphate | cytosol | 2.7.1.11, 2.7.1.144, 2.7.1.56 | AMB_RS11635 | -
UDPglucose 4-epimerase | UDP-glucose <-> UDP-galactose | cytosol | 5.1.3.2 | AMB_RS00320 and AMB_RS10910 and AMB_RS19170 and AMB_RS00615 and AMB_RS00310 and AMB_RS06905 and AMB_RS23090 and AMB_RS07255 and AMB_RS19175 and AMB_RS00285 and AMB_RS00620 and AMB_RS00195 and AMB_RS04075 and AMB_RS00390 and AMB_RS00545 | -
a-galactosidase (stachyose) | H2O + Stachyose -> Galactose + Melitose | cytosol | 3.2.1.22 | AMB_RS13755 | -
melibiose galactohydrolase | H2O + Melibiose <-> D-Glucose + Galactose | cytosol | 3.2.1.22 | AMB_RS13755 | -
Raffinose galactohydrolase | H2O + Melitose -> Sucrose + Galactose | cytosol | 3.2.1.22 | AMB_RS13755 | -
rxn03838 | H2O + Manninotriose -> Galactose + Melibiose | cytosol | 3.2.1.22 | AMB_RS13755 | -

Genes: AMB_RS11635, AMB_RS00320, AMB_RS10910, AMB_RS19170, AMB_RS00615, AMB_RS00310, AMB_RS06905, AMB_RS23090, AMB_RS07255, AMB_RS19175, AMB_RS00285, AMB_RS00620, AMB_RS00195, AMB_RS04075, AMB_RS00390, AMB_RS00545, AMB_RS13755

Subsystem: Galactose metabolism